# 2-Oxocarboxylic acid metabolism - Allocoleopsis franciscana
KEGG pathway mic01210
Organism: Allocoleopsis franciscana (Prokaryotes > Bacteria > Cyanobacteriota > Allocoleopsis)
Projected from a reference pathway through KEGG orthologs, so not all of it need apply to this organism.
Class: Pathway map

2-Oxocarboxylic acids, also called 2-oxo acids and alpha-keto acids, are the most elementary set of metabolites that includes pyruvate (2-oxopropanoate), 2-oxobutanoate, oxaloacetate (2-oxosuccinate) and 2-oxoglutarate. This diagram illustrates the architecture of chain extension and modification reaction modules for 2-oxocarboxylic acids. The chain extension module RM001 is a tricarboxylic pathway where acetyl-CoA derived carbon is used to extend the chain length by one. The chain modification modules RM002 (including RM032) and RM033, together with a reductive amination step (RC00006 or RC00036), generate basic and branched-chain amino acids, respectively. The modification module RM030 is used in the biosynthesis of glucosinolates, a class of plant secondary metabolites, for conversion to oxime followed by addition of thio-glucose moiety. Furthermore, the chain extension from 2-oxoadipate to 2-oxosuberate is followed by coenzyme B biosynthesis in methonogenic archaea.

Valine/isoleucine biosynthesis, pyruvate => valine / 2-oxobutanoate => isoleucine (module M00019, complete in this genome)
Step 1: Pyruvate => (S)-2-Acetolactate. (S)-2-Acetolactate + CO2 <=> 2 Pyruvate (R00226, EC 2.2.1.6). Catalysed by acetolactate synthase I/II/III large subunit: Mic7113_3631, Mic7113_6095; acetolactate synthase I/III small subunit: Mic7113_0641.
Step 2: (S)-2-Acetolactate <=> 3-Hydroxy-3-methyl-2-oxobutanoic acid (R05071, EC 1.1.1.86). Catalysed by ketol-acid reductoisomerase: Mic7113_3745.
Step 3: 3-Hydroxy-3-methyl-2-oxobutanoic acid => (R)-2,3-Dihydroxy-3-methylbutanoate. (R)-2,3-Dihydroxy-3-methylbutanoate + NADP+ <=> 3-Hydroxy-3-methyl-2-oxobutanoic acid + NADPH + H+ (R04440, EC 1.1.1.86). Catalysed by ketol-acid reductoisomerase: Mic7113_3745.
* Alternative to steps 2-3: (S)-2-Acetolactate => (R)-2,3-Dihydroxy-3-methylbutanoate. (R)-2,3-Dihydroxy-3-methylbutanoate + NADP+ <=> (S)-2-Acetolactate + NADPH + H+ (R04439, EC 1.1.1.86). Catalysed by ketol-acid reductoisomerase: Mic7113_3745.
Step 4: (R)-2,3-Dihydroxy-3-methylbutanoate => 3-Methyl-2-oxobutanoic acid. (R)-2,3-Dihydroxy-3-methylbutanoate <=> 3-Methyl-2-oxobutanoic acid + H2O (R04441, EC 4.2.1.9). Catalysed by dihydroxy-acid dehydratase: Mic7113_2259, Mic7113_3436.
Step 5: 3-Methyl-2-oxobutanoic acid <=> L-Valine. L-Valine + 2-Oxoglutarate <=> 3-Methyl-2-oxobutanoic acid + L-Glutamate (R01214, EC 2.6.1.42). Catalysed by branched-chain amino acid aminotransferase: Mic7113_0702, Mic7113_3518.
Step 6: New starting compound: 2-Oxobutanoate => (S)-2-Aceto-2-hydroxybutanoate. Pyruvate + 2-Oxobutanoate <=> (S)-2-Aceto-2-hydroxybutanoate + CO2 (R08648, EC 2.2.1.6). Catalysed by acetolactate synthase I/II/III large subunit: Mic7113_3631, Mic7113_6095; acetolactate synthase I/III small subunit: Mic7113_0641.
Step 7: (S)-2-Aceto-2-hydroxybutanoate <=> (R)-3-Hydroxy-3-methyl-2-oxopentanoate (R05069, EC 1.1.1.86). Catalysed by ketol-acid reductoisomerase: Mic7113_3745.
Step 8: (R)-3-Hydroxy-3-methyl-2-oxopentanoate => (R)-2,3-Dihydroxy-3-methylpentanoate. (R)-2,3-Dihydroxy-3-methylpentanoate + NADP+ <=> (R)-3-Hydroxy-3-methyl-2-oxopentanoate + NADPH + H+ (R05068, EC 1.1.1.86). Catalysed by ketol-acid reductoisomerase: Mic7113_3745.
Step 9: (R)-2,3-Dihydroxy-3-methylpentanoate => (S)-3-Methyl-2-oxopentanoic acid. (R)-2,3-Dihydroxy-3-methylpentanoate <=> (S)-3-Methyl-2-oxopentanoic acid + H2O (R05070, EC 4.2.1.9). Catalysed by dihydroxy-acid dehydratase: Mic7113_2259, Mic7113_3436.
Step 10: (S)-3-Methyl-2-oxopentanoic acid <=> L-Isoleucine. L-Isoleucine + 2-Oxoglutarate <=> (S)-3-Methyl-2-oxopentanoic acid + L-Glutamate (R02199, EC 2.6.1.42). Catalysed by branched-chain amino acid aminotransferase: Mic7113_0702, Mic7113_3518.

Citrate cycle, first carbon oxidation, oxaloacetate => 2-oxoglutarate (module M00010, complete in this genome)
Step 1: Oxaloacetate + Acetyl-CoA => Citrate. Citrate + CoA <=> Acetyl-CoA + H2O + Oxaloacetate (R00351, EC 2.3.3.1). Catalysed by citrate synthase: Mic7113_3891.
Step 2: Citrate => Isocitrate. Citrate <=> cis-Aconitate + H2O (R01325, EC 4.2.1.3). Catalysed by aconitate hydratase 2 / 2-methylisocitrate dehydratase: Mic7113_4730. Then: Isocitrate <=> cis-Aconitate + H2O (R01900, EC 4.2.1.3). Catalysed by aconitate hydratase 2 / 2-methylisocitrate dehydratase: Mic7113_4730. Alternatively: Citrate <=> Isocitrate (R01324, EC 4.2.1.3). Catalysed by aconitate hydratase 2 / 2-methylisocitrate dehydratase: Mic7113_4730.
Step 3: Isocitrate => 2-Oxoglutarate. Isocitrate + NADP+ <=> Oxalosuccinate + NADPH + H+ (R01899, EC 1.1.1.42). Catalysed by isocitrate dehydrogenase: Mic7113_4871. Then: Oxalosuccinate <=> 2-Oxoglutarate + CO2 (R00268, EC 1.1.1.42). Catalysed by isocitrate dehydrogenase: Mic7113_4871. Alternatively: Isocitrate + NADP+ <=> 2-Oxoglutarate + CO2 + NADPH + H+ (R00267, EC 1.1.1.42). Catalysed by isocitrate dehydrogenase: Mic7113_4871.

Ornithine biosynthesis, glutamate => ornithine (module M00028, complete in this genome)
Step 1: L-Glutamate => N-Acetyl-L-glutamate. Acetyl-CoA + L-Glutamate <=> CoA + N-Acetyl-L-glutamate (R00259, EC 2.3.1.1). Catalysed by amino-acid N-acetyltransferase: Mic7113_2173; glutamate N-acetyltransferase / amino-acid N-acetyltransferase: Mic7113_5358.
Step 2: N-Acetyl-L-glutamate => N-Acetyl-L-glutamate 5-phosphate. ATP + N-Acetyl-L-glutamate <=> ADP + N-Acetyl-L-glutamate 5-phosphate (R02649, EC 2.7.2.8). Catalysed by acetylglutamate kinase: Mic7113_3800.
Step 3: N-Acetyl-L-glutamate 5-phosphate => N-Acetyl-L-glutamate 5-semialdehyde. N-Acetyl-L-glutamate 5-semialdehyde + Orthophosphate + NADP+ <=> N-Acetyl-L-glutamate 5-phosphate + NADPH + H+ (R03443, EC 1.2.1.38). Catalysed by N-acetyl-gamma-glutamyl-phosphate reductase: Mic7113_6366.
Step 4: N-Acetyl-L-glutamate 5-semialdehyde => N-Acetylornithine. N-Acetylornithine + 2-Oxoglutarate <=> N-Acetyl-L-glutamate 5-semialdehyde + L-Glutamate (R02283, EC 2.6.1.11). Catalysed by acetylornithine/N-succinyldiaminopimelate aminotransferase: Mic7113_6137.
Step 5: N-Acetylornithine => L-Ornithine. N-Acetylornithine + L-Glutamate <=> L-Ornithine + N-Acetyl-L-glutamate (R02282, EC 2.3.1.35). Catalysed by glutamate N-acetyltransferase / amino-acid N-acetyltransferase: Mic7113_5358.

Leucine biosynthesis, 2-oxoisovalerate => 2-oxoisocaproate (module M00432, complete in this genome)
Step 1: 3-Methyl-2-oxobutanoic acid + Acetyl-CoA => alpha-Isopropylmalate. alpha-Isopropylmalate + CoA <=> Acetyl-CoA + 3-Methyl-2-oxobutanoic acid + H2O (R01213, EC 2.3.3.13). Catalysed by 2-isopropylmalate synthase: Mic7113_1491, Mic7113_5107, Mic7113_6058.
Step 2: alpha-Isopropylmalate => (2R,3S)-3-Isopropylmalate. alpha-Isopropylmalate <=> 2-Isopropylmaleate + H2O (R03968, EC 4.2.1.33). Catalysed by 3-isopropylmalate/(R)-2-methylmalate dehydratase large subunit: Mic7113_3778; 3-isopropylmalate/(R)-2-methylmalate dehydratase small subunit: Mic7113_3782. Then: (2R,3S)-3-Isopropylmalate <=> 2-Isopropylmaleate + H2O (R04001, EC 4.2.1.33). Catalysed by 3-isopropylmalate/(R)-2-methylmalate dehydratase large subunit: Mic7113_3778; 3-isopropylmalate/(R)-2-methylmalate dehydratase small subunit: Mic7113_3782.
Step 3: (2R,3S)-3-Isopropylmalate => 4-Methyl-2-oxopentanoate. (2R,3S)-3-Isopropylmalate + NAD+ <=> (2S)-2-Isopropyl-3-oxosuccinate + NADH + H+ (R04426, EC 1.1.1.85). Catalysed by 3-isopropylmalate dehydrogenase: Mic7113_3720. Then: 4-Methyl-2-oxopentanoate + CO2 <=> (2S)-2-Isopropyl-3-oxosuccinate (R01652). Non-enzymatic.

Pyruvate oxidation, pyruvate => acetyl-CoA (module M00307, complete in this genome)
Step 1: Pyruvate + Thiamin diphosphate => 2-(alpha-Hydroxyethyl)thiamine diphosphate. Pyruvate + Thiamin diphosphate <=> 2-(alpha-Hydroxyethyl)thiamine diphosphate + CO2 (R00014, EC 1.2.4.1, 2.2.1.6). Catalysed by pyruvate dehydrogenase E1 component subunit alpha: Mic7113_2350; pyruvate dehydrogenase E1 component subunit beta: Mic7113_4520; acetolactate synthase I/II/III large subunit: Mic7113_3631, Mic7113_6095; acetolactate synthase I/III small subunit: Mic7113_0641.
Step 2: 2-(alpha-Hydroxyethyl)thiamine diphosphate + Enzyme N6-(lipoyl)lysine <=> [Dihydrolipoyllysine-residue acetyltransferase] S-acetyldihydrolipoyllysine + Thiamin diphosphate (R03270, EC 1.2.4.1). Catalysed by pyruvate dehydrogenase E1 component subunit alpha: Mic7113_2350; pyruvate dehydrogenase E1 component subunit beta: Mic7113_4520.
Step 3: [Dihydrolipoyllysine-residue acetyltransferase] S-acetyldihydrolipoyllysine => Acetyl-CoA + Enzyme N6-(dihydrolipoyl)lysine. Acetyl-CoA + Enzyme N6-(dihydrolipoyl)lysine <=> CoA + [Dihydrolipoyllysine-residue acetyltransferase] S-acetyldihydrolipoyllysine (R02569, EC 2.3.1.12). Catalysed by pyruvate dehydrogenase E2 component (dihydrolipoyllysine-residue acetyltransferase): Mic7113_3187.
* Alternative to steps 1-3: Pyruvate => Acetyl-CoA. Pyruvate + CoA + NAD+ <=> Acetyl-CoA + CO2 + NADH + H+ (R00209, EC 1.2.1.104). Catalysed by pyruvate dehydrogenase E1 component subunit alpha: Mic7113_2350; pyruvate dehydrogenase E1 component subunit beta: Mic7113_4520; dihydrolipoyl dehydrogenase: Mic7113_5694; pyruvate dehydrogenase E2 component (dihydrolipoyllysine-residue acetyltransferase): Mic7113_3187. Alternatively: 2 Reduced ferredoxin + Acetyl-CoA + CO2 + 2 H+ <=> 2 Oxidized ferredoxin + Pyruvate + CoA (R01196, EC 1.2.7.1). Catalysed by pyruvate-ferredoxin/flavodoxin oxidoreductase: Mic7113_3074. Alternatively: Pyruvate + CoA + Oxidized flavodoxin <=> Acetyl-CoA + CO2 + Reduced flavodoxin (R10866, EC 1.2.8.1). Catalysed by pyruvate-ferredoxin/flavodoxin oxidoreductase: Mic7113_3074.
Step 4: Enzyme N6-(dihydrolipoyl)lysine => Enzyme N6-(lipoyl)lysine. Enzyme N6-(dihydrolipoyl)lysine + NAD+ <=> Enzyme N6-(lipoyl)lysine + NADH + H+ (R07618, EC 1.8.1.4). Catalysed by dihydrolipoyl dehydrogenase: Mic7113_5694.

Isoleucine biosynthesis, pyruvate => 2-oxobutanoate (module M00535, partly present)
Step 1: Pyruvate => (R)-2-Methylmalate. Reaction R07399. No gene is listed for this step.
Step 2: (R)-2-Methylmalate => 2-Methylmaleate. (R)-2-Methylmalate <=> 2-Methylmaleate + H2O (R03896, EC 4.2.1.35). Catalysed by 3-isopropylmalate/(R)-2-methylmalate dehydratase large subunit: Mic7113_3778; 3-isopropylmalate/(R)-2-methylmalate dehydratase small subunit: Mic7113_3782.
Step 3: 2-Methylmaleate => D-erythro-3-Methylmalate. 2-Methylmaleate + H2O <=> D-erythro-3-Methylmalate (R03898, EC 4.2.1.35). Catalysed by 3-isopropylmalate/(R)-2-methylmalate dehydratase large subunit: Mic7113_3778; 3-isopropylmalate/(R)-2-methylmalate dehydratase small subunit: Mic7113_3782.
Step 4: D-erythro-3-Methylmalate => 2-Oxobutanoate. 2-Oxobutanoate + CO2 + NADH + H+ <=> D-erythro-3-Methylmalate + NAD+ (R00994, EC 1.1.1.85). Catalysed by 3-isopropylmalate dehydrogenase: Mic7113_3720.

Further reactions
* L-Aspartate => 4-Phospho-L-aspartate. ATP + L-Aspartate <=> ADP + 4-Phospho-L-aspartate (R00480, EC 2.7.2.4). Catalysed by aspartate kinase: Mic7113_1094.
* 4-Phospho-L-aspartate => L-Aspartate 4-semialdehyde. L-Aspartate 4-semialdehyde + Orthophosphate + NADP+ <=> 4-Phospho-L-aspartate + NADPH + H+ (R02291, EC 1.2.1.11). Catalysed by aspartate-semialdehyde dehydrogenase: Mic7113_4308.
* Links 2-Oxoglutarate + L-Phenylalanine and L-Glutamate + Phenylpyruvate. L-Phenylalanine + 2-Oxoglutarate <=> Phenylpyruvate + L-Glutamate (R00694, EC 2.6.1.1). Catalysed by aspartate aminotransferase: Mic7113_0013.
* Links 2-Oxoglutarate + L-Tyrosine and L-Glutamate + 3-(4-Hydroxyphenyl)pyruvate. L-Tyrosine + 2-Oxoglutarate <=> 3-(4-Hydroxyphenyl)pyruvate + L-Glutamate (R00734, EC 2.6.1.1). Catalysed by aspartate aminotransferase: Mic7113_0013.
* 2-Oxoglutarate => Succinyl-CoA. 2-Oxoglutarate + CoA + NAD+ <=> Succinyl-CoA + CO2 + NADH + H+ (R08549, EC 1.2.1.105). Catalysed by dihydrolipoyl dehydrogenase: Mic7113_5694.
* 2-Oxoadipate => Glutaryl-CoA. 2-Oxoadipate + CoA + NAD+ <=> Glutaryl-CoA + CO2 + NADH + H+ (R01933, EC 1.2.1.-). Catalysed by dihydrolipoyl dehydrogenase: Mic7113_5694.
* 3-Methyl-2-oxobutanoic acid => 2-Methylpropanoyl-CoA. 3-Methyl-2-oxobutanoic acid + CoA + NAD+ <=> 2-Methylpropanoyl-CoA + CO2 + NADH + H+ (R01210, EC 1.2.1.25). Catalysed by dihydrolipoyl dehydrogenase: Mic7113_5694.
* 2-Oxobutanoate <=> (S)-2-Aminobutanoate. (S)-2-Aminobutanoate + 2-Oxoglutarate <=> 2-Oxobutanoate + L-Glutamate (R10991, EC 2.6.1.42). Catalysed by branched-chain amino acid aminotransferase: Mic7113_0702, Mic7113_3518.
* (S)-3-Methyl-2-oxopentanoic acid => (S)-2-Methylbutanoyl-CoA. (S)-3-Methyl-2-oxopentanoic acid + CoA + NAD+ <=> (S)-2-Methylbutanoyl-CoA + CO2 + NADH + H+ (R03171, EC 1.2.1.25). Catalysed by dihydrolipoyl dehydrogenase: Mic7113_5694.
* Oxaloacetate <=> L-Aspartate. L-Aspartate + 2-Oxoglutarate <=> Oxaloacetate + L-Glutamate (R00355, EC 2.6.1.1). Catalysed by aspartate aminotransferase: Mic7113_0013.
* alpha-Isopropylmalate => (2R,3S)-3-Isopropylmalate. (2R,3S)-3-Isopropylmalate <=> alpha-Isopropylmalate (R10170, EC 4.2.1.33). Catalysed by 3-isopropylmalate/(R)-2-methylmalate dehydratase large subunit: Mic7113_3778; 3-isopropylmalate/(R)-2-methylmalate dehydratase small subunit: Mic7113_3782.
* (2R,3S)-3-Isopropylmalate => 4-Methyl-2-oxopentanoate. (2R,3S)-3-Isopropylmalate + NAD+ <=> 4-Methyl-2-oxopentanoate + CO2 + NADH + H+ (R10052, EC 1.1.1.85). Catalysed by 3-isopropylmalate dehydrogenase: Mic7113_3720.
* 4-Methyl-2-oxopentanoate <=> L-Leucine. L-Leucine + 2-Oxoglutarate <=> 4-Methyl-2-oxopentanoate + L-Glutamate (R01090, EC 2.6.1.42). Catalysed by branched-chain amino acid aminotransferase: Mic7113_0702, Mic7113_3518.
* 4-Methyl-2-oxopentanoate => 3-Methylbutanoyl-CoA. 4-Methyl-2-oxopentanoate + CoA + NAD+ <=> 3-Methylbutanoyl-CoA + CO2 + NADH + H+ (R01651, EC 1.2.1.25). Catalysed by dihydrolipoyl dehydrogenase: Mic7113_5694.
* 2-(2'-Methylthio)ethylmalic acid <=> 3-(2'-Methylthio)ethylmalic acid (R08620, EC 4.2.1.170). Catalysed by 3-isopropylmalate/(R)-2-methylmalate dehydratase large subunit: Mic7113_3778.
* Links 2-Oxo-5-methylthiopentanoic acid and Homomethionine. 2-Oxo-5-methylthiopentanoic acid + L-Amino acid <=> Homomethionine + 2-Oxo acid (R08622, EC 2.6.1.-). Catalysed by branched-chain amino acid aminotransferase: Mic7113_0702, Mic7113_3518.
* 2-(3'-Methylthio)propylmalic acid <=> 3-(3'-Methylthio)propylmalic acid (R08624, EC 4.2.1.170). Catalysed by 3-isopropylmalate/(R)-2-methylmalate dehydratase large subunit: Mic7113_3778.
* Links 2-Oxo-6-methylthiohexanoic acid and Dihomomethionine. 2-Oxo-6-methylthiohexanoic acid + L-Amino acid <=> Dihomomethionine + 2-Oxo acid (R08626, EC 2.6.1.-). Catalysed by branched-chain amino acid aminotransferase: Mic7113_0702, Mic7113_3518.
* 2-(4'-Methylthio)butylmalic acid <=> 3-(4'-Methylthio)butylmalic acid (R08628, EC 4.2.1.170). Catalysed by 3-isopropylmalate/(R)-2-methylmalate dehydratase large subunit: Mic7113_3778.
* 2-(5'-Methylthio)pentylmalic acid <=> 3-(5'-Methylthio)pentylmalic acid (R08634, EC 4.2.1.170). Catalysed by 3-isopropylmalate/(R)-2-methylmalate dehydratase large subunit: Mic7113_3778.
* 2-(6'-Methylthio)hexylmalic acid <=> 3-(6'-Methylthio)hexylmalic acid (R08641, EC 4.2.1.170). Catalysed by 3-isopropylmalate/(R)-2-methylmalate dehydratase large subunit: Mic7113_3778.
* 2-(7'-Methylthio)heptylmalic acid <=> 3-(7'-Methylthio)heptylmalic acid (R08645, EC 4.2.1.170). Catalysed by 3-isopropylmalate/(R)-2-methylmalate dehydratase large subunit: Mic7113_3778.

Modules complete in this genome
* Valine/isoleucine biosynthesis, pyruvate => valine / 2-oxobutanoate => isoleucine (M00019)
* Ornithine biosynthesis, glutamate => ornithine (M00028)
* Citrate cycle, first carbon oxidation, oxaloacetate => 2-oxoglutarate (M00010)
* Leucine biosynthesis, 2-oxoisovalerate => 2-oxoisocaproate (M00432)
* Pyruvate oxidation, pyruvate => acetyl-CoA (M00307)

Related pathways
* Citrate cycle (TCA cycle); Arginine biosynthesis; Alanine, aspartate and glutamate metabolism; Glycine, serine and threonine metabolism; Cysteine and methionine metabolism; Valine, leucine and isoleucine biosynthesis; Lysine biosynthesis; Lysine degradation; Pyruvate metabolism; Propanoate metabolism; Methane metabolism
